Glutamate metabolism in Lachnoclostridium nov ERR1022388
Subsystem of AGORA2 Lachnoclostridium nov ERR1022388, a genome-scale metabolic model of Lachnoclostridium nov ERR1022388, version 2.01. It holds 8 reactions and 10 genes.
Reactions are grouped by the subsystem they have in other AGORA2 strains.

1. glutamate racemase (GLUR), EC 5.1.1.3
   D-Glutamate <-> L-glutamate  (cytoplasm)
   Genes: ERR1022388.contigs.RAST.CDS.1315

2. Glutamine Synthetase (GLNS), EC 6.3.1.2
   ATP + L-glutamate + Ammonium -> ADP + L-glutamine + proton + hydrogenphosphate  (cytoplasm)
   Genes: ERR1022388.contigs.RAST.CDS.1988 or ERR1022388.contigs.RAST.CDS.587

3. glutaminase (GLUN), EC 1.4.1.13, 1.4.7.1, 3.5.1.2, 3.5.1.38, 4.3.3.6, 6.3.4.2, 6.3.5.2, 6.3.5.4, 6.3.5.5
   L-glutamine + Water -> L-glutamate + Ammonium  (cytoplasm)
   Genes: ERR1022388.contigs.RAST.CDS.1105

4. glutamate dehydrogenase (NAD) (GLUDxi), EC 1.4.1.4
   L-glutamate + Water + Nicotinamide adenine dinucleotide -> 2-Oxoglutarate + proton + Nicotinamide adenine dinucleotide - reduced + Ammonium  (cytoplasm)
   Genes: ERR1022388.contigs.RAST.CDS.821

5. glutamate dehydrogenase (NADP) (GLUDy), EC 1.4.1.4
   L-glutamate + Water + Nicotinamide adenine dinucleotide phosphate <-> 2-Oxoglutarate + proton + Nicotinamide adenine dinucleotide phosphate - reduced + Ammonium  (cytoplasm)
   Genes: ERR1022388.contigs.RAST.CDS.2559 or ERR1022388.contigs.RAST.CDS.821

6. L-Glutamate:NADP+ oxidoreductase (transaminating) (GLUOX), EC 1.4.1.13
   2 L-glutamate + Nicotinamide adenine dinucleotide phosphate <-> 2-Oxoglutarate + L-glutamine + proton + Nicotinamide adenine dinucleotide phosphate - reduced  (cytoplasm)
   Genes: ERR1022388.contigs.RAST.CDS.1169 and (ERR1022388.contigs.RAST.CDS.2259 or ERR1022388.contigs.RAST.CDS.1170)

7. 1-pyrroline-5-carboxylate dehydrogenase (P5CD), EC 1.5.1.12
   1-Pyrroline-5-carboxylate + 2 Water + Nicotinamide adenine dinucleotide -> L-glutamate + proton + Nicotinamide adenine dinucleotide - reduced  (cytoplasm)
   Genes: ERR1022388.contigs.RAST.CDS.2275

8. 1-pyrroline-5-carboxylate dehydrogenase (PUTA3), EC 1.5.1.12
   L-Glutamate 5-semialdehyde + Water + Nicotinamide adenine dinucleotide -> L-glutamate + 2 proton + Nicotinamide adenine dinucleotide - reduced  (cytoplasm)
   Genes: ERR1022388.contigs.RAST.CDS.2275